Cardiolipin Biosynthesis CL(14:0/i-14:0/15:0/i-17:0) (SMP0202968, PW204661)

Organism: Homo sapiens
Category: Metabolic

Summary
Cardiolipin (CL) is an important component of the inner mitochondrial membrane where it constitutes about 20% of the total lipid composition. It is essential for the optimal function of numerous enzymes that are involved in mitochondrial energy metabolism (Wikipedia). Cardiolipin biosynthesis occurs mainly in the mitochondria, but there also exists an alternative synthesis route for CDP-diacylglycerol that takes place in the endoplasmic reticulum. This second route may supplement this pathway. All membrane-localized enzymes are coloured dark green in the image. First, dihydroxyacetone phosphate (or glycerone phosphate) from glycolysis is used by the cytosolic enzyme glycerol-3-phosphate dehydrogenase [NAD(+)] to synthesize sn-glycerol 3-phosphate. Second, the mitochondrial outer membrane enzyme glycerol-3-phosphate acyltransferase esterifies an acyl-group to the sn-1 position of sn-glycerol 3-phosphate to form 1-acyl-sn-glycerol 3-phosphate (lysophosphatidic acid or LPA). Third, the enzyme 1-acyl-sn-glycerol-3-phosphate acyltransferase converts LPA into phosphatidic acid (PA or 1,2-diacyl-sn-glycerol 3-phosphate) by esterifying an acyl-group to the sn-2 position of the glycerol backbone. PA is then transferred to the inner mitochondrial membrane to continue cardiolipin synthesis. Fourth, magnesium-dependent phosphatidate cytidylyltransferase catalyzes the conversion of PA into CDP-diacylglycerol. Fifth, CDP-diacylglycerol--glycerol-3-phosphate 3-phosphatidyltransferase synthesizes phosphatidylglycerophosphate (PGP). Sixth, phosphatidylglycerophosphatase and protein-tyrosine phosphatase dephosphorylates PGP to form phosphatidylglycerol (PG). Last, cardiolipin synthase catalyzes the synthesis of cardiolipin by transferring a phosphatidyl group from a second CDP-diacylglycerol to PG. It requires a divalent metal cation cofactor.

Reactions among these elements
1. Dihydroxyacetone phosphate + NADH => Glycerol 3-phosphate + NAD; catalyst: Glycerol-3-phosphate dehydrogenase [NAD(+)], cytoplasmic (GPD1)
2. Tetradecanoyl-CoA  + Glycerol 3-phosphate => Coenzyme A + LysoPA(14:0/0:0); catalyst: Glycerol-3-phosphate acyltransferase (GPAM), glycerol-3-phosphate acyltransferase

Proteins
Glycerol-3-phosphate dehydrogenase [NAD(+)], cytoplasmic (GPD1, P21695); 1-Acyl-sn-glycerol-3-phosphate acyltransferase epsilon (AGPAT5, Q9NUQ2); Phosphatidate cytidylyltransferase 2 (CDS2, O95674); CDP-diacylglycerol--glycerol-3-phosphate 3-phosphatidyltransferase, mitochondrial (PGS1, Q32NB8); Phosphatidylglycerophosphatase and protein-tyrosine phosphatase 1 (PTPMT1, Q8WUK0); Cardiolipin synthase (CRLS1, Q9UJA2); Glycerol-3-phosphate acyltransferase

Genes in the diagram
GPAM

Metabolites
Coenzyme A; Cytidine monophosphate; Cytidine triphosphate; Dihydroxyacetone phosphate; Glycerol 3-phosphate; Hydrogen Ion; Isotetradecanoyl-CoA; LysoPA(14:0/0:0); NAD; NADH; PG(16:0/16:0); Phosphate; Pyrophosphate; Tetradecanoyl-CoA ; Water

References
PMID 16678169, PMID 21173190, PMID 22409430, PMID 18238778, PMID 16460752, PMID 24549054, PMID 7772607, PMID 14702039, PMID 17974005